# Cardiolipin Biosynthesis CL(20:5(5Z,8Z,11Z,14Z,17Z)/22:5(7Z,10Z,13Z,16Z,19Z)/20:3(11Z,14Z,17Z)/20:3(11Z,14Z,17Z)) (SMP0341927)

Organism: Mus musculus
Category: Metabolite Pathway / Metabolic

## Description
Cardiolipin (CL) is an important component of the inner mitochondrial membrane where it constitutes about 20% of the total lipid composition. It is essential for the optimal function of numerous enzymes that are involved in mitochondrial energy metabolism (Wikipedia). Cardiolipin biosynthesis occurs mainly in the mitochondria, but there also exists an alternative synthesis route for CDP-diacylglycerol that takes place in the endoplasmic reticulum. This second route may supplement this pathway. All membrane-localized enzymes are coloured dark green in the image. First, dihydroxyacetone phosphate (or glycerone phosphate) from glycolysis is used by the cytosolic enzyme glycerol-3-phosphate dehydrogenase [NAD(+)] to synthesize sn-glycerol 3-phosphate. Second, the mitochondrial outer membrane enzyme glycerol-3-phosphate acyltransferase esterifies an acyl-group to the sn-1 position of sn-glycerol 3-phosphate to form 1-acyl-sn-glycerol 3-phosphate (lysophosphatidic acid or LPA). Third, the enzyme 1-acyl-sn-glycerol-3-phosphate acyltransferase converts LPA into phosphatidic acid (PA or 1,2-diacyl-sn-glycerol 3-phosphate) by esterifying an acyl-group to the sn-2 position of the glycerol backbone. PA is then transferred to the inner mitochondrial membrane to continue cardiolipin synthesis. Fourth, magnesium-dependent phosphatidate cytidylyltransferase catalyzes the conversion of PA into CDP-diacylglycerol. Fifth, CDP-diacylglycerol--glycerol-3-phosphate 3-phosphatidyltransferase synthesizes phosphatidylglycerophosphate (PGP). Sixth, phosphatidylglycerophosphatase and protein-tyrosine phosphatase dephosphorylates PGP to form phosphatidylglycerol (PG). Last, cardiolipin synthase catalyzes the synthesis of cardiolipin by transferring a phosphatidyl group from a second CDP-diacylglycerol to PG. It requires a divalent metal cation cofactor.

## References
PMID 3027100, PMID 3755721, PMID 3015943, PMID 1721057, PMID 16682971, PMID 16141072